AGORA2 Acinetobacter baumannii 1656 2: genome-scale metabolic model of Acinetobacter baumannii 1656 2 (version 2.01)
AGORA2 reconstructs the metabolism of human-associated microbes: drafts from KBase/ModelSEED refined with the DEMETER pipeline (Heinken et al. 2023, PMID 36658342).

The model has 1556 reactions, 1354 metabolites and 813 genes. Metabolites by compartment: cytosol 1070, extracellular space 142, periplasm 142.

Subsystems (reactions, genes):
- Transport, periplasmatic: 305, 0
- Glycerophospholipid metabolism: 182, 24
- Exchange/demand reaction: 156, 105
- Fatty acid synthesis: 131, 28
- Nucleotide interconversion: 56, 32
- Valine, leucine, and isoleucine metabolism: 36, 46
- Cell wall biosynthesis: 34, 19
- Lipopolysaccharide biosynthesis: 30, 11
- Arginine and proline metabolism: 27, 32
- Glycolysis/gluconeogenesis: 25, 36
- Folate metabolism: 25, 21
- Methionine and cysteine metabolism: 22, 25
- Glycine, serine, alanine, and threonine metabolism: 21, 28
- Ubiquinone and other terpenoid-quinone biosynthesis: 20, 8
- Citric acid cycle: 19, 22
- NAD metabolism: 19, 19
- Reactions with no subsystem: 19, 7
- Pyruvate metabolism: 18, 27
- Peptide metabolism: 18, 6
- Histidine metabolism: 18, 23
- Phenylalanine metabolism: 18, 25
- Pentose phosphate pathway: 16, 15
- Biotin metabolism: 15, 8
- Terpenoid backbone biosynthesis: 14, 8
- Glyoxylate and dicarboxylate metabolism: 14, 17
- Purine catabolism: 13, 13
- Vitamin B12 metabolism: 13, 8
- Thiamine metabolism: 13, 14
- Vitamin B2 metabolism: 13, 13
- Butanoate metabolism: 12, 24
- Purine synthesis: 12, 11
- Benzoate degradation: 11, 18
- Tryptophan metabolism: 11, 22
- CoA synthesis: 11, 8
- Alanine and aspartate metabolism: 11, 19
- Lysine metabolism: 10, 18
- Vitamin B6 metabolism: 10, 9
- Glutamate metabolism: 10, 13
- Aminosugar metabolism: 9, 10
- Pyrimidine synthesis: 9, 17
- Heme synthesis: 9, 8
- Tyrosine metabolism: 8, 13
- Propanoate metabolism: 8, 10
- Fatty acid oxidation: 8, 11
- Sulfur metabolism: 8, 12
- Pyrimidine catabolism: 8, 5
- Glutathione metabolism: 7, 11
- Urea cycle: 7, 8
- Drug metabolism: 6, 2
- Beta-alanine metabolism: 5, 9
- Pentose and glucuronate interconversions: 4, 6
- Naphthalene degradation: 4, 2
- Others: 4, 8
- Unassigned: 4, 3
- Tetrahydrobiopterin metabolism: 3, 3
- Cholesterol metabolism: 3, 2
- Fructose and mannose metabolism: 3, 4
- Nucleotide salvage pathway: 3, 2
- Inositol phosphate metabolism: 3, 1
- Nitrogen metabolism: 3, 2
- ROS detoxification: 3, 10
- Polycyclic aromatic hydrocarbon degradation: 2, 1
- Nucleotide sugar metabolism: 2, 0
- Galactose metabolism: 2, 3
- tRNA Charging: 2, 2
- Starch and sucrose metabolism: 2, 2
- Carbon fixation pathways in prokaryotes: 1, 6
- Aminobenzoate degradation: 1, 1
- Phosphonate and phosphinate metabolism: 1, 1
- Ascorbate and aldarate metabolism: 1, 1
- Miscellaneous: 1, 2
- Biosynthesis of siderophore group nonribosomal peptides: 1, 1
- Transport, extracellular: 1, 1
- Aminophosphonate metabolism: 1, 1
- Oxidative phosphorylation: 1, 1